# Cardiolipin Biosynthesis CL(16:1(9Z)/16:0/22:5(7Z,10Z,13Z,16Z,19Z)/16:1(9Z)) (SMP0068968, PW069981)

Organism: Mus musculus
Category: Metabolite Pathway / Metabolic
Propagated by homology from SMP0027519

## Summary
Cardiolipin (CL) is an important component of the inner mitochondrial membrane where it constitutes about 20% of the total lipid composition. It is essential for the optimal function of numerous enzymes that are involved in mitochondrial energy metabolism (Wikipedia). Cardiolipin biosynthesis occurs mainly in the mitochondria, but there also exists an alternative synthesis route for CDP-diacylglycerol that takes place in the endoplasmic reticulum. This second route may supplement this pathway. All membrane-localized enzymes are coloured dark green in the image. First, dihydroxyacetone phosphate (or glycerone phosphate) from glycolysis is used by the cytosolic enzyme glycerol-3-phosphate dehydrogenase [NAD(+)] to synthesize sn-glycerol 3-phosphate. Second, the mitochondrial outer membrane enzyme glycerol-3-phosphate acyltransferase esterifies an acyl-group to the sn-1 position of sn-glycerol 3-phosphate to form 1-acyl-sn-glycerol 3-phosphate (lysophosphatidic acid or LPA). Third, the enzyme 1-acyl-sn-glycerol-3-phosphate acyltransferase converts LPA into phosphatidic acid (PA or 1,2-diacyl-sn-glycerol 3-phosphate) by esterifying an acyl-group to the sn-2 position of the glycerol backbone. PA is then transferred to the inner mitochondrial membrane to continue cardiolipin synthesis. Fourth, magnesium-dependent phosphatidate cytidylyltransferase catalyzes the conversion of PA into CDP-diacylglycerol. Fifth, CDP-diacylglycerol--glycerol-3-phosphate 3-phosphatidyltransferase synthesizes phosphatidylglycerophosphate (PGP). Sixth, phosphatidylglycerophosphatase and protein-tyrosine phosphatase dephosphorylates PGP to form phosphatidylglycerol (PG). Last, cardiolipin synthase catalyzes the synthesis of cardiolipin by transferring a phosphatidyl group from a second CDP-diacylglycerol to PG. It requires a divalent metal cation cofactor.

## Proteins
Glycerol-3-phosphate acyltransferase 1, mitochondrial (Gpam, Q61586); Phosphatidylglycerophosphatase and protein-tyrosine phosphatase 1 (Ptpmt1, Q66GT5); CDP-diacylglycerol--glycerol-3-phosphate 3-phosphatidyltransferase, mitochondrial (Pgs1, Q8BHF7); Phosphatidate cytidylyltransferase 2 (Cds2, Q99L43); 1-acyl-sn-glycerol-3-phosphate acyltransferase epsilon (Agpat5, Q9D1E8); Cardiolipin synthase (CMP-forming) (Crls1, Q80ZM8); Glycerol-3-phosphate dehydrogenase [NAD(+)], cytoplasmic (Gpd1, P13707)

## Metabolites
CDP-DG(16:1(9Z)/16:0); CDP-DG(22:5(7Z,10Z,13Z,16Z,19Z)/16:1(9Z)); CL(16:1(9Z)/16:0/22:5(7Z,10Z,13Z,16Z,19Z)/16:1(9Z)); Coenzyme A; Cytidine monophosphate; Cytidine triphosphate; Dihydroxyacetone phosphate; Glycerol 3-phosphate; Hydrogen Ion; LPA(16:1(9Z)/0:0); NAD; NADH; PA(16:1(9Z)/16:0); PG(16:1(9Z)/16:0); PGP(16:1(9Z)/16:0); Palmitoleyl-CoA; Palmityl-CoA; Phosphate; Pyrophosphate; Water

## Reactions
1. NADH + Dihydroxyacetone phosphate + Hydrogen Ion => NAD + Glycerol 3-phosphate; catalyst: Glycerol-3-phosphate dehydrogenase [NAD(+)], cytoplasmic (Gpd1)
2. Palmitoleyl-CoA + Glycerol 3-phosphate => Coenzyme A + LPA(16:1(9Z)/0:0); catalyst: Glycerol-3-phosphate acyltransferase 1, mitochondrial (Gpam)
3. LPA(16:1(9Z)/0:0) + Palmityl-CoA => Coenzyme A + PA(16:1(9Z)/16:0); catalyst: 1-acyl-sn-glycerol-3-phosphate acyltransferase epsilon (Agpat5)
4. Transport: PA(16:1(9Z)/16:0) [Mitochondrial Outer Membrane] => PA(16:1(9Z)/16:0) [Mitochondrial Inner Membrane]
5. Cytidine triphosphate + PA(16:1(9Z)/16:0) => CDP-DG(16:1(9Z)/16:0) + Pyrophosphate; catalyst: Phosphatidate cytidylyltransferase 2 (Cds2); EC 2.7.7.41
6. CDP-DG(16:1(9Z)/16:0) + Glycerol 3-phosphate => Cytidine monophosphate + PGP(16:1(9Z)/16:0); catalyst: CDP-diacylglycerol--glycerol-3-phosphate 3-phosphatidyltransferase, mitochondrial (Pgs1); EC 2.7.8.5
7. PGP(16:1(9Z)/16:0) + Water => PG(16:1(9Z)/16:0) + Phosphate; catalyst: Phosphatidylglycerophosphatase and protein-tyrosine phosphatase 1 (Ptpmt1)
8. PG(16:1(9Z)/16:0) + CDP-DG(22:5(7Z,10Z,13Z,16Z,19Z)/16:1(9Z)) => Cytidine monophosphate + CL(16:1(9Z)/16:0/22:5(7Z,10Z,13Z,16Z,19Z)/16:1(9Z)); catalyst: Cardiolipin synthase (CMP-forming) (Crls1)

## Linked pathways
Glycolysis via Dihydroxyacetone phosphate

## References
PMID 22409430